pul1_transposed_filled_constrained (YahyaFarooqi/AntiGEM): Membrane bioenergetics
Organism: Bacillus subtilis subsp. subtilis str. 168
3 reactions and 10 genes.
The model file names no subsystems; reactions are grouped by the subsystem or pathway that their identifiers have in BiGG, VMH, KEGG or MetaCyc, so a group may be only a fragment of its pathway.

reaction | equation | compartment | EC | gene rule | PMID
CYOR3m: Cytochrome c reductase  menaquinol 7 3 protons | 2 Ferricytochrome c C42H50FeN8O6S2 [cytosol] + H+ [cytosol] + Menaquinol 7 [cytosol] → 2 Ferrocytochrome c C42H50FeN8O6S2 [cytosol] + 3 H+ [extracellular space] + Menaquinone 7 [cytosol] | several | - | qcrA [BSU22560] and qcrB [BSU22550] and qcrC [BSU22540] | -
CYOO3: Cytochrome c oxidase  He   2 | 2 Ferrocytochrome c C42H50FeN8O6S2 [cytosol] + 6 H+ [cytosol] + 0.5 O2 [cytosol] → 2 Ferricytochrome c C42H50FeN8O6S2 [cytosol] + H2O [cytosol] + 4 H+ [extracellular space] | several | 1.9.3.1 | ctaC [BSU14890] and ctaD [BSU14900] and ctaE [BSU14910] and ctaF [BSU14920] | -
NADH4: NADH dehydrogenase  Menaquinone 7  no proton | H+ + Menaquinone 7 + Nicotinamide adenine dinucleotide - reduced → Menaquinol 7 + Nicotinamide adenine dinucleotide | cytosol | - | yutJ [BSU32200] or ndh [BSU12290] or yumB [BSU32100] | -

Genes: qcrA, qcrB, qcrC, ctaC, ctaD, ctaE, ctaF, yutJ, ndh, yumB